Phenylpropanoid biosynthesis in Synechococcus sp. (strain CC9902)
Subsystem of Path2Models BMID000000141187, a genome-scale metabolic model of Synechococcus sp. (strain CC9902). It holds 2 reactions and 1 gene.
The model assigns no subsystems; reactions are grouped by the KEGG pathway of their KEGG reaction, so a group may be only a fragment of its pathway. Arrows are two-way because the pipeline did not curate directions.

1. beta-D-Glucosyl-2-coumarinate glucohydrolase (MNXR942_i), EC 3.2.1.21
   H2O + cis-beta-D-glucosyl-2-hydroxycinnamate <-> cis-2-coumarate + D-glucopyranose  (intracellular)
   Genes: Syncc9902_0340

2. R04999 (MNXR15869_i)
   H2O + coumarin <-> H(+) + cis-2-coumarate  (intracellular)